One subsystem of Automatically generated model for Zebrafish-Muscle-wt - Zebrafish-Muscle-wt (SimonLammmm/ad-pd-retinoid), a genome-scale metabolic model of an organism or community that the file does not name: 7 reactions.
The model file names no subsystems; reactions are grouped by the subsystem or pathway that their identifiers have in BiGG, VMH, KEGG or MetaCyc, so a group may be only a fragment of its pathway.

1. retinol:NAD+ oxidoreductase [cytosol], EC 1.1.1.1
   NAD+ + Retinol c <-> NADH + H+ + Retinal c  (cytoplasm)
   KEGG R02124

2. Acyl-CoA:retinol O-acyltransferase [endoplasmic reticulum membrane], EC 2.3.1.76
   Acyl-CoA [cytoplasm] + Retinol c [cytoplasm] -> CoA [cytoplasm] + Retinyl ester [membrane]
   KEGG R02366

3. all-trans-retinyl ester isomerohydrolase [plasma membrane]
   H2O [cytoplasm] + Retinyl ester [membrane] -> Fatty acid [cytoplasm] + Retinol cis 11 c [cytoplasm]
   KEGG R08388

4. Retinol isomerase [cytosol], EC 5.2.1.7
   Retinol c <-> Retinol cis 11 c  (cytoplasm)

5. retinol: NADP+ oxidoreductase [plasma membrane], EC 1.1.1.62, 1.1.1.184
   NADP+ + Retinol c -> NADPH + H+ + Retinal c  (cytoplasm)
   KEGG R08379

6. 11-cis-retinol: NADP+ oxidoreductase [endoplasmic reticulum], EC 1.1.1.-
   NADP+ + Retinol cis 11 c -> NADPH + H+ + Retinal 11 cis c  (endoplasmic reticulum lumen)
   KEGG R08380

7. phosphatidylcholine:retinol O-acyltransferase [endoplasmic reticulum membrane], EC 2.3.1.135
   Phosphatidylcholine [endoplasmic reticulum membrane] + Retinol c [cytoplasm] -> Retinyl ester [membrane] + 1-Lysophosphatidylcholine [membrane]
   KEGG R08387

Subsystem: VITAMIN A METABOLISM